Saccharomyces cerevisiae-M-839.6428285154486 (SandraCastilloPriego/CarveFungi): Alanine, aspartate and glutamate metabolism
Organism: Saccharomyces cerevisiae
18 reactions and 31 genes.
The model file names no subsystems; reactions are grouped by the subsystem or pathway that their identifiers have in BiGG, VMH, KEGG or MetaCyc, so a group may be only a fragment of its pathway.

- L-glutamate + oxaloacetate(2-) <-> 2-oxoglutarate + L-aspartate in the peroxisome. L-Aspartate:2-oxoglutarate aminotransferase (2.6.1.1), no gene assigned.
- H2O + NADP(3-) + succinicate semialdehyde(1-) -> 2 H+ + NADPH(4-) + succinate(2-) in the cytosol. succinate-semialdehyde:NADP+ oxidoreductase (1.2.1.16|1.2.1.79), encoded by NP_009560.1.
- 2-oxoglutarate + H+ + NADPH(4-) + ammonium -> L-glutamate + H2O + NADP(3-) in the cytosol. L-glutamate:NADP+ oxidoreductase (deaminating) (1.4.1.3|1.4.1.4|1.4.1.13), encoded by NP_015020.3 or NP_009339.1 or NP_010110.1.
- L-glutamate + oxaloacetate(2-) <-> 2-oxoglutarate + L-aspartate in the cytosol. L-Aspartate:2-oxoglutarate aminotransferase (2.6.1.1), encoded by NP_013127.2.
- 2-oxoglutarate + L-glutamine zwitterion + H+ + NADH(2-) -> 2 L-glutamate + NAD(1-) in the cytosol. L-glutamate:NAD+ oxidoreductase (transaminating) (1.4.1.14), encoded by NP_010110.1.
- L-glutamate -> 4-aminobutanoate + CO2 in the cytosol. L-glutamate 1-carboxy-lyase (4-aminobutanoate-forming) (4.1.1.15), encoded by NP_013976.1.
- 4-aminobutanoate + 2-oxoglutarate + H+ -> L-glutamate + succinicate semialdehyde(1-) in the cytosol. 4-aminobutanoate:2-oxoglutarate aminotransferase (2.6.1.19), encoded by NP_011533.3.
- ATP(4-) + L-glutamate + ammonium -> ADP(3-) + L-glutamine zwitterion + H+ + phosphate in the cytosol. L-Glutamate:ammonia ligase (ADP-forming) (6.3.1.2), encoded by NP_015360.2.
- L-glutamine zwitterion + H2O -> L-glutamate + ammonium in the cytosol. (1.4.1.13|1.4.7.1|3.5.1.2|3.5.1.38|4.3.3.6|6.3.4.2|6.3.5.2|6.3.5.4|6.3.5.5) (EC 1.4.1.14, 4.3.2.10, 6.3.5.13), encoded by NP_013944.1 or NP_010110.1 or NP_012637.4 or NP_009514.1 or NP_012405.2 or NP_014066.1 or NP_116596.1 or NP_013814.1 or NP_013813.1 or NP_011640.1 or NP_015471.1.
- beta-D-fructofuranose 6-phosphate(2-) + L-glutamine zwitterion -> alpha-D-glucosamine 6-phosphate + L-glutamate in the cytosol. L-glutamine:D-fructose-6-phosphate isomerase (deaminating) (2.6.1.16), encoded by NP_012818.1.
- L-aspartate + ATP(4-) + L-glutamine zwitterion + H2O -> AMP(2-) + L-asparagine zwitterion + L-glutamate + H+ + diphosphate(3-) in the cytosol. L-aspartate:L-glutamine amido-ligase (AMP-forming) (6.3.5.4), encoded by NP_011640.1 or NP_015471.1.
- L-asparagine zwitterion + H2O -> L-aspartate + ammonium in the cytosol. L-asparagine amidohydrolase (3.5.1.1|3.5.1.38|3.5.5.4), encoded by NP_013256.1 or NP_013259.1 or NP_013258.1 or NP_010607.3 or NP_013261.1 or NP_012102.1.
- L-aspartate + ATP(4-) + L-citrulline zwitterion -> AMP(2-) + (N(omega)-L-arginino)succinate(1-) + H+ + diphosphate(3-) in the cytosol. L-Citrulline:L-aspartate ligase (AMP-forming) (6.3.4.5), encoded by NP_014583.2.
- (N(omega)-L-arginino)succinate(1-) <-> L-argininium + fumarate(2-) in the cytosol. 2-(Nomega-L-arginino)succinate arginine-lyase (fumarate-forming) (4.3.2.1), encoded by NP_011882.1.
- 2-oxoglutarate + H+ + NADH(2-) + ammonium -> L-glutamate + H2O + NAD(1-) in the cytosol. L-glutamate:NAD+ oxidoreductase (deaminating) (1.4.1.2|1.4.1.3), encoded by NP_010066.1.
- 2-oxoglutarate + H+ + NADPH(4-) + ammonium -> L-glutamate + H2O + NADP(3-) in the mitochondrion. L-glutamate:NADP+ oxidoreductase (deaminating) (1.4.1.3|1.4.1.4|1.4.1.13), no gene assigned.
- L-glutamate + oxaloacetate(2-) <-> 2-oxoglutarate + L-aspartate in the mitochondrion. L-Aspartate:2-oxoglutarate aminotransferase (2.6.1.1), encoded by NP_013243.1 or NP_012816.1.
- L-glutamate + pyruvate -> 2-oxoglutarate + L-alanine zwitterion in the mitochondrion. L-Alanine:2-oxoglutarate aminotransferase (2.6.1.2), encoded by NP_013190.1.